Synthesis and degradation of ketone bodies in an organism or community that the file does not name
Subsystem of Eremothecium_SEED_model (BioSystemsUM/merlinv4_paper), a genome-scale metabolic model of an organism or community that the file does not name. It holds 3 reactions and 3 genes.
The model file names no subsystems; reactions are grouped by the subsystem or pathway that their identifiers have in BiGG, VMH, KEGG or MetaCyc, so a group may be only a fragment of its pathway.

reaction | equation | compartment | EC | gene rule | PMID
3 Hydroxybutanoate NAD plus oxidoreductase | NAD + (R)-3-Hydroxybutanoate ⇌ NADH + H+ + Acetoacetate | cytosol_0 | 1.1.1.30 | maker_Scaffold_435-augustus-gene-0.169-mRNA-1 | -
S 3 hydroxy 3 methylglutaryl CoA acetoacetate lyase acetyl CoA forming | HMG-CoA ⇌ Acetyl-CoA + Acetoacetate | cytosol_0 | 4.1.3.4 | maker_Scaffold_145-augustus-gene-0.51-mRNA-1 | -
acetyl CoA acetoacetyl CoA C acetyltransferase thioester hydrolysing carboxymethyl forming | H2O + Acetyl-CoA + Acetoacetyl-CoA → CoA + H+ + HMG-CoA | cytosol_0 | 2.3.3.10, 4.1.3.5 | genemark_Scaffold_6-abinit-gene-0.41-mRNA-1 | -